ec042 (PaulineGHG/aucomana): pyruvate decarboxylation to acetyl CoA
Organism: an organism or community that the file does not name
3 reactions and 7 genes.

- a [pyruvate dehydrogenase E2 protein] N6-dihydrolipoyl-L-lysine + NAD+ → a [pyruvate dehydrogenase E2 protein] N6-lipoyl-L-lysine + NADH + H+ in the cytosol. dihydrolipoyl dehydrogenase (E3 component of pyruvate and 2-oxoglutarate dehydrogenase, encoded by (EC042_0963) or (EC042_0114) or (EC042_0113) or (EC042_4104 and EC042_0115) or (EC042_0112).
- pyruvate + a [pyruvate dehydrogenase E2 protein] N6-lipoyl-L-lysine + H+ → a [pyruvate dehydrogenase E2 protein] N6-S-acetyldihydrolipoyl-L-lysine + CO2 in the cytosol. dihydrolipoamide acetyltransferase component (E2) of pyruvate dehydrogenase, encoded by (EC042_0963) or (EC042_0114) or (EC042_0113).
- CoA + a [pyruvate dehydrogenase E2 protein] N6-S-acetyldihydrolipoyl-L-lysine → acetyl-CoA + a [pyruvate dehydrogenase E2 protein] N6-dihydrolipoyl-L-lysine in the cytosol. dihydrolipoamide acetyltransferase component (E2) of pyruvate dehydrogenase, encoded by (EC042_2507) or (EC042_0963) or (EC042_0114) or (EC042_0113).

Genes: EC042_0963, EC042_0114, EC042_0113, EC042_4104, EC042_0115, EC042_0112, EC042_2507